One subsystem of BiGGr 562_29139, a genome-scale metabolic model of Escherichia coli (genome 562.29139): 301 reactions and 252 genes (part 2 of 2).
The model file names no subsystems; reactions are grouped by the subsystem or pathway that their identifiers have in BiGG, VMH, KEGG or MetaCyc, so a group may be only a fragment of its pathway.

reaction | equation | compartment | EC | gene rule | PMID
L-methionine S-oxide transport via ABC system (periplasm) | ATP(4-) [cytosol] + H2O [cytosol] + L-methionine (S)-S-oxide [periplasm] → ADP(3-) [cytosol] + hydron [cytosol] + L-methionine (S)-S-oxide [cytosol] + phosphate [cytosol] | several | - | - | -
isethionate transport via ABC system (periplasm) | ATP(4-) [cytosol] + H2O [cytosol] + isethionate [periplasm] → ADP(3-) [cytosol] + hydron [cytosol] + isethionate [cytosol] + phosphate [cytosol] | several | - | (MJBMFKBN_04536 and MJBMFKBN_04535 and MJBMFKBN_04534) or (MJBMFKBN_03840 and MJBMFKBN_03839 and MJBMFKBN_03837) | -
Na+/myo-inositol symporter (periplasm) | myo-inositol [periplasm] + sodium(1+) [periplasm] → myo-inositol [cytosol] + sodium(1+) [cytosol] | several | - | MJBMFKBN_00890 | -
L-methionine R-oxide transport via ABC system (periplasm) | ATP(4-) [cytosol] + H2O [cytosol] + L-methionine (R)-S-oxide [periplasm] → ADP(3-) [cytosol] + hydron [cytosol] + L-methionine (R)-S-oxide [cytosol] + phosphate [cytosol] | several | - | - | -
methanesulfonate transport via ABC system (periplasm) | ATP(4-) [cytosol] + H2O [cytosol] + methanesulfonate [periplasm] → ADP(3-) [cytosol] + hydron [cytosol] + methanesulfonate [cytosol] + phosphate [cytosol] | several | - | MJBMFKBN_03840 and MJBMFKBN_03837 and MJBMFKBN_03839 | -
maltose transport via ABC system (periplasm) | ATP(4-) [cytosol] + H2O [cytosol] + maltose [periplasm] → ADP(3-) [cytosol] + hydron [cytosol] + maltose [cytosol] + phosphate [cytosol] | several | 3.6.3.19 | MJBMFKBN_00514 and MJBMFKBN_00512 and MJBMFKBN_00515 and MJBMFKBN_00513 | -
Mannose-6-phosphate transport via phosphate antiport (periplasm) | alpha-D-mannose 6-phosphate(2-) [periplasm] + 2 phosphate [cytosol] → alpha-D-mannose 6-phosphate(2-) [cytosol] + 2 phosphate [periplasm] | several | - | MJBMFKBN_00903 | -
2-O-alpha-mannosyl-D-glycerate transport via PEP:Pyr PTS (periplasm) | 2-(alpha-D-mannosyl)-D-glycerate [periplasm] + phosphonatoenolpyruvate [cytosol] → 2-O-(6-phospho-alpha-D-mannosyl)-D-glycerate [cytosol] + pyruvate [cytosol] | several | - | MJBMFKBN_02278 and MJBMFKBN_04191 and MJBMFKBN_02277 | -
Cobinamide transport via ABC system (uptake, periplasm) | ATP(4-) [cytosol] + cobinamide [periplasm] + H2O [cytosol] → ADP(3-) [cytosol] + cobinamide [cytosol] + hydron [cytosol] + phosphate [cytosol] | several | 3.6.3.33 | MJBMFKBN_03055 and MJBMFKBN_04707 and MJBMFKBN_03057 | -
mannitol transport via PEP:Pyr PTS (periplasm) | D-mannitol [periplasm] + phosphonatoenolpyruvate [cytosol] → D-mannitol 1-phosphate(2-) [cytosol] + pyruvate [cytosol] | several | - | (MJBMFKBN_02278 and MJBMFKBN_00983 and MJBMFKBN_02277) or (MJBMFKBN_02278 and MJBMFKBN_01750 and MJBMFKBN_01751 and MJBMFKBN_02277) or (MJBMFKBN_02278 and MJBMFKBN_01996 and MJBMFKBN_01998 and MJBMFKBN_01997 and MJBMFKBN_02277) | -
NMN permease (periplasm) | NMN(-) [periplasm] → NMN(-) [cytosol] | several | - | MJBMFKBN_04169 | -
Pantothenate sodium symporter (periplasm) | sodium(1+) [periplasm] + (R)-pantothenate [periplasm] → sodium(1+) [cytosol] + (R)-pantothenate [cytosol] | several | - | MJBMFKBN_01330 | -
L-proline transport via ABC system (periplasm) | ATP(4-) [cytosol] + H2O [cytosol] + L-proline [periplasm] → ADP(3-) [cytosol] + hydron [cytosol] + phosphate [cytosol] + L-proline [cytosol] | several | - | MJBMFKBN_02025 and MJBMFKBN_02024 and MJBMFKBN_02023 | -
Na+/Proline-L symporter (periplasm) | sodium(1+) [periplasm] + L-proline [periplasm] → sodium(1+) [cytosol] + L-proline [cytosol] | several | - | MJBMFKBN_03774 | -
putrescine transport via ABC system (periplasm) | ATP(4-) [cytosol] + H2O [cytosol] + 1,4-butanediammonium [periplasm] → ADP(3-) [cytosol] + hydron [cytosol] + phosphate [cytosol] + 1,4-butanediammonium [cytosol] | several | 3.6.3.31 | (MJBMFKBN_04065 and MJBMFKBN_04064 and MJBMFKBN_04062 and MJBMFKBN_04063) or (MJBMFKBN_03269 and MJBMFKBN_03267 and MJBMFKBN_03268 and MJBMFKBN_03266) or (MJBMFKBN_03672 and MJBMFKBN_03671 and MJBMFKBN_03673 and MJBMFKBN_03674) | -
Adenosylcobalamin transport via ABC system (periplasm) | cobamamide [periplasm] + ATP(4-) [cytosol] + H2O [cytosol] → cobamamide [cytosol] + ADP(3-) [cytosol] + hydron [cytosol] + phosphate [cytosol] | several | - | MJBMFKBN_03057 and MJBMFKBN_04707 and MJBMFKBN_03055 | -
L-carnitine transport via ABC system (periplasm) | ATP(4-) [cytosol] + (R)-carnitine [periplasm] + H2O [cytosol] → ADP(3-) [cytosol] + (R)-carnitine [cytosol] + hydron [cytosol] + phosphate [cytosol] | several | - | MJBMFKBN_02023 and MJBMFKBN_02025 and MJBMFKBN_02024 | -
crotonobetaine transport via ABC system (periplasm) | ATP(4-) [cytosol] + (E)-4-(trimethylammonio)but-2-enoate [periplasm] + H2O [cytosol] → ADP(3-) [cytosol] + (E)-4-(trimethylammonio)but-2-enoate [cytosol] + hydron [cytosol] + phosphate [cytosol] | several | - | MJBMFKBN_02024 and MJBMFKBN_02025 and MJBMFKBN_02023 | -
D-ribose transport via ABC system (periplasm) | ATP(4-) [cytosol] + H2O [cytosol] + D-ribofuranose [periplasm] → ADP(3-) [cytosol] + hydron [cytosol] + phosphate [cytosol] + D-ribofuranose [cytosol] | several | 3.6.3.17 | (MJBMFKBN_00278 and MJBMFKBN_00280 and MJBMFKBN_00279 and MJBMFKBN_00277) or (MJBMFKBN_00824 and MJBMFKBN_00823 and MJBMFKBN_00825 and MJBMFKBN_00826) or (MJBMFKBN_00437 and MJBMFKBN_00439 and MJBMFKBN_00438) | -
Glycerol-3-phosphate : phosphate antiporter (periplasm) | sn-glycerol 3-phosphate(2-) [periplasm] + phosphate [cytosol] → sn-glycerol 3-phosphate(2-) [cytosol] + phosphate [periplasm] | several | - | MJBMFKBN_02449 | -
glycolate transport via sodium symport (periplasm) | glycolate [periplasm] + sodium(1+) [periplasm] → glycolate [cytosol] + sodium(1+) [cytosol] | several | - | MJBMFKBN_00465 | -
glycerol transport via channel (periplasm) | glycerol [cytosol] ⇌ glycerol [periplasm] | several | - | MJBMFKBN_00632 | -
H2O transport via diffusion (periplasm) | H2O [periplasm] ⇌ H2O [cytosol] | several | - | MJBMFKBN_04044 | -
L-glutamine transport via ABC system (periplasm) | ATP(4-) [cytosol] + L-glutamine [periplasm] + H2O [cytosol] → ADP(3-) [cytosol] + L-glutamine [cytosol] + hydron [cytosol] + phosphate [cytosol] | several | 3.6.3.21 | MJBMFKBN_04109 and MJBMFKBN_04111 and MJBMFKBN_04110 | -
L-glutamate transport via ABC system (periplasm) | ATP(4-) [cytosol] + L-glutamate(1-) [periplasm] + H2O [cytosol] → ADP(3-) [cytosol] + L-glutamate(1-) [cytosol] + hydron [cytosol] + phosphate [cytosol] | several | 3.6.3.21 | MJBMFKBN_04273 and MJBMFKBN_04271 and MJBMFKBN_04272 and MJBMFKBN_04274 | -
L-histidine transport via ABC system (periplasm) | ATP(4-) [cytosol] + H2O [cytosol] + L-histidine zwitterion [periplasm] → ADP(3-) [cytosol] + hydron [cytosol] + L-histidine zwitterion [cytosol] + phosphate [cytosol] | several | 3.6.3.21 | MJBMFKBN_02383 and MJBMFKBN_02384 and MJBMFKBN_02382 and MJBMFKBN_02381 | -
Na+/glutamate symport (periplasm) | L-glutamate(1-) [periplasm] + sodium(1+) [periplasm] → L-glutamate(1-) [cytosol] + sodium(1+) [cytosol] | several | - | MJBMFKBN_00928 | -
Glyceraldehyde facilitated diffusion (periplasm) | D-glyceraldehyde [periplasm] ⇌ D-glyceraldehyde [cytosol] | several | - | MJBMFKBN_00632 | -
D-glucose transport via PEP:Pyr PTS (periplasm) | D-glucopyranose [periplasm] + phosphonatoenolpyruvate [cytosol] → D-glucopyranose 6-phosphate(2-) [cytosol] + pyruvate [cytosol] | several | - | (MJBMFKBN_03147 and MJBMFKBN_02278 and MJBMFKBN_02276 and MJBMFKBN_02277) or (MJBMFKBN_03696 and MJBMFKBN_02277 and MJBMFKBN_02278 and MJBMFKBN_02276) or (MJBMFKBN_02951 and MJBMFKBN_02278 and MJBMFKBN_02952 and MJBMFKBN_02953 and MJBMFKBN_02277) | -
Urea transport via facilitate diffusion (periplasm) | carbamimidic acid [periplasm] ⇌ carbamimidic acid [cytosol] | several | - | MJBMFKBN_00632 | -
sn-Glycerol 3-phosphate transport via ABC system (periplasm) | ATP(4-) [cytosol] + sn-glycerol 3-phosphate(2-) [periplasm] + H2O [cytosol] → ADP(3-) [cytosol] + sn-glycerol 3-phosphate(2-) [cytosol] + hydron [cytosol] + phosphate [cytosol] | several | 3.6.3.20 | MJBMFKBN_01144 and MJBMFKBN_01145 and MJBMFKBN_01143 and MJBMFKBN_01146 | -
D-galactose transport via ABC system (periplasm) | ATP(4-) [cytosol] + alpha-D-galactose [periplasm] + H2O [cytosol] → ADP(3-) [cytosol] + alpha-D-galactose [cytosol] + hydron [cytosol] + phosphate [cytosol] | several | 3.6.3.17 | (MJBMFKBN_02540 and MJBMFKBN_02539 and MJBMFKBN_02538) or (MJBMFKBN_00280 and MJBMFKBN_00278 and MJBMFKBN_00279 and MJBMFKBN_00277) | -
cellobiose transport via PEP:Pyr PTS | cellobiose [extracellular space] + phosphonatoenolpyruvate [cytosol] → 6-phosphonato-beta-D-glucosyl-(1->4)-D-glucose(2-) [cytosol] + pyruvate [cytosol] | several | - | MJBMFKBN_02277 and MJBMFKBN_03027 and MJBMFKBN_03028 and MJBMFKBN_03029 and MJBMFKBN_02278 | -
D-mannose transport via PEP:Pyr PTS (periplasm) | D-mannopyranose [periplasm] + phosphonatoenolpyruvate [cytosol] → alpha-D-mannose 6-phosphate(2-) [cytosol] + pyruvate [cytosol] | several | - | MJBMFKBN_02951 and MJBMFKBN_02952 and MJBMFKBN_02953 and MJBMFKBN_02277 and MJBMFKBN_02278 | -
maltose transport via PEP:Pyr PTS (periplasm) | maltose [periplasm] + phosphonatoenolpyruvate [cytosol] → alpha-maltose 6'-phosphate(2-) [cytosol] + pyruvate [cytosol] | several | - | MJBMFKBN_03147 and MJBMFKBN_02276 and MJBMFKBN_02278 and MJBMFKBN_02277 | -
D-cysteine uptake via ABC system (periplasm) | ATP(4-) [cytosol] + D-cysteine zwitterion [periplasm] + H2O [cytosol] → ADP(3-) [cytosol] + D-cysteine zwitterion [cytosol] + hydron [cytosol] + phosphate [cytosol] | several | - | - | -
D-glucose transport via ABC system (periplasm) | ATP(4-) [cytosol] + D-glucopyranose [periplasm] + H2O [cytosol] → ADP(3-) [cytosol] + D-glucopyranose [cytosol] + hydron [cytosol] + phosphate [cytosol] | several | 3.6.3.17 | MJBMFKBN_02539 and MJBMFKBN_02540 and MJBMFKBN_02538 | -
O-Acetyl-L-serine export via facilitated transport | O-acetyl-L-serine [cytosol] → O-acetyl-L-serine [periplasm] | several | - | MJBMFKBN_02137 or MJBMFKBN_03201 | -
sn-glycerol-3-phosphoglycerol transport via ABC system (periplasm) | ATP(4-) [cytosol] + sn-glycero-3-phosphoglycerol(1-) [periplasm] + H2O [cytosol] → ADP(3-) [cytosol] + sn-glycero-3-phosphoglycerol(1-) [cytosol] + hydron [cytosol] + phosphate [cytosol] | several | - | MJBMFKBN_01146 and MJBMFKBN_01145 and MJBMFKBN_01143 and MJBMFKBN_01144 | -
sn-glycerol-3-phosphoethanolamine transport via ABC system (periplasm) | ATP(4-) [cytosol] + 1-(sn-glycero-3-O-phosphonato)-1D-myo-inositol [periplasm] + H2O [cytosol] → ADP(3-) [cytosol] + 1-(sn-glycero-3-O-phosphonato)-1D-myo-inositol [cytosol] + hydron [cytosol] + phosphate [cytosol] | several | - | MJBMFKBN_01146 and MJBMFKBN_01145 and MJBMFKBN_01143 and MJBMFKBN_01144 | -
sn-glycerol-3-phosphoserine transport via ABC system (periplasm) | ATP(4-) [cytosol] + sn-glycero-3-phosphoserine(1-) [periplasm] + H2O [cytosol] → ADP(3-) [cytosol] + sn-glycero-3-phosphoserine(1-) [cytosol] + hydron [cytosol] + phosphate [cytosol] | several | - | MJBMFKBN_01146 and MJBMFKBN_01145 and MJBMFKBN_01143 and MJBMFKBN_01144 | -
phosphatidate transport via ABC system (n-C16:0, periplasm) | ATP(4-) [cytosol] + H2O [cytosol] + 1,2-dihexadecanoyl-sn-glycerol-3-phosphate(2-) [cytosol] → ADP(3-) [cytosol] + hydron [cytosol] + 1,2-dihexadecanoyl-sn-glycerol-3-phosphate(2-) [periplasm] + phosphate [cytosol] | several | - | MJBMFKBN_03859 | -
D-alanyl-D-alanine (DalaDala) transport via ABC system (periplasm) | D-alanyl-D-alanine zwitterion [periplasm] + ATP(4-) [cytosol] + H2O [cytosol] → ADP(3-) [cytosol] + D-alanyl-D-alanine zwitterion [cytosol] + hydron [cytosol] + phosphate [cytosol] | several | - | MJBMFKBN_01037 and MJBMFKBN_01039 and MJBMFKBN_01038 and MJBMFKBN_01041 and MJBMFKBN_01040 | -
sn-glycerol-3-phosphoethanolamine transport via ABC system (periplasm) | ATP(4-) [cytosol] + glycerophosphatidylethanolamine [periplasm] + H2O [cytosol] → ADP(3-) [cytosol] + glycerophosphatidylethanolamine [cytosol] + hydron [cytosol] + phosphate [cytosol] | several | - | MJBMFKBN_01146 and MJBMFKBN_01145 and MJBMFKBN_01143 and MJBMFKBN_01144 | -
sn-glycerol-3-phosphocholine transport via ABC system (periplasm) | ATP(4-) [cytosol] + choline alfoscerate [periplasm] + H2O [cytosol] → ADP(3-) [cytosol] + choline alfoscerate [cytosol] + hydron [cytosol] + phosphate [cytosol] | several | - | MJBMFKBN_01146 and MJBMFKBN_01145 and MJBMFKBN_01143 and MJBMFKBN_01144 | -
1,2 diacylglycerol transport via flipping (periplasm to cytoplasm, n-C14:1) | 1,2-di-(7Z-tetradecenoyl)-sn-glycerol [periplasm] → 1,2-di-(7Z-tetradecenoyl)-sn-glycerol [cytosol] | several | - | - | -
L-Prolinylglycine (Pro-Gly) transport via ABC system (periplasm) | ATP(4-) [cytosol] + H2O [cytosol] + L-prolinylglycine zwitterion [periplasm] → ADP(3-) [cytosol] + hydron [cytosol] + phosphate [cytosol] + L-prolinylglycine zwitterion [cytosol] | several | - | MJBMFKBN_01037 and MJBMFKBN_01039 and MJBMFKBN_01041 and MJBMFKBN_01040 and MJBMFKBN_01038 | -
Fructose transport via PEP:Pyr PTS (f6p generating) (periplasm) | beta-D-fructofuranose [periplasm] + phosphonatoenolpyruvate [cytosol] → beta-D-fructofuranose 6-phosphate(2-) [cytosol] + pyruvate [cytosol] | several | - | MJBMFKBN_02952 and MJBMFKBN_02953 and MJBMFKBN_02277 and MJBMFKBN_02951 and MJBMFKBN_02278 | -
Glucose-6-phosphate transport via phosphate antiport (periplasm) | D-glucopyranose 6-phosphate(2-) [periplasm] + 2 phosphate [cytosol] → D-glucopyranose 6-phosphate(2-) [cytosol] + 2 phosphate [periplasm] | several | - | MJBMFKBN_00903 | -
(S)-Propane-1,2-diol facilitated transport (periplasm) | (S)-propane-1,2-diol [periplasm] ⇌ (S)-propane-1,2-diol [cytosol] | several | - | - | -
D-glucosamine transport via PEP:Pyr PTS (periplasm) | 2-ammonio-2-deoxy-D-glucopyranose [periplasm] + phosphonatoenolpyruvate [cytosol] → alpha-D-glucosamine 6-phosphate(1-) [cytosol] + pyruvate [cytosol] | several | - | MJBMFKBN_02278 and MJBMFKBN_02277 and MJBMFKBN_02951 and MJBMFKBN_02953 and MJBMFKBN_02952 | -
(R)-Propane-1,2-diol facilitated transport (periplasm) | (R)-propane-1,2-diol [periplasm] ⇌ (R)-propane-1,2-diol [cytosol] | several | - | - | -
KDO(2)-lipid IV A transport via ABC system (periplasm) | ATP(4-) [cytosol] + H2O [cytosol] + (KDO)2-lipid IVA(6-) [cytosol] → ADP(3-) [cytosol] + hydron [cytosol] + (KDO)2-lipid IVA(6-) [periplasm] + phosphate [cytosol] | several | - | MJBMFKBN_03859 | -
Fructose-6-phosphate transport via phosphate antiport (periplasm) | beta-D-fructofuranose 6-phosphate(2-) [periplasm] + 2 phosphate [cytosol] → beta-D-fructofuranose 6-phosphate(2-) [cytosol] + 2 phosphate [periplasm] | several | - | MJBMFKBN_00903 | -
propanal transport via channel (periplasm) | propanal [cytosol] ⇌ propanal [periplasm] | several | - | - | -
D-Glucosamine 6-phosphate transport via phosphate antiport (periplasm) | alpha-D-glucosamine 6-phosphate(1-) [periplasm] + 2 phosphate [cytosol] → alpha-D-glucosamine 6-phosphate(1-) [cytosol] + 2 phosphate [periplasm] | several | - | MJBMFKBN_00903 | -
phosphatidylethanolamine transport via ABC system (n-C16:0, periplasm) | ATP(4-) [cytosol] + H2O [cytosol] + 1,2-dihexadecanoyl-sn-glycero-3-phosphoethanolamine zwitterion [cytosol] → ADP(3-) [cytosol] + hydron [cytosol] + 1,2-dihexadecanoyl-sn-glycero-3-phosphoethanolamine zwitterion [periplasm] + phosphate [cytosol] | several | - | MJBMFKBN_03859 | -
1,2 diacylglycerol transport via flipping (periplasm to cytoplasm, n-C14:0) | 1,2 ditetradecanoylglycerol [periplasm] → 1,2 ditetradecanoylglycerol [cytosol] | several | - | - | -
1,2 diacylglycerol transport via flipping (periplasm to cytoplasm, n-C16:0) | 1,2-dipalmitoyl-sn-glycerol [periplasm] → 1,2-dipalmitoyl-sn-glycerol [cytosol] | several | - | - | -
1,2 diacylglycerol transport via flipping (periplasm to cytoplasm, n-C18:0) | 1,2-dioctadecanoyl-sn-glycerol [periplasm] → 1,2-dioctadecanoyl-sn-glycerol [cytosol] | several | - | - | -
phosphatidate transport via ABC system (n-C14:0, periplasm) | ATP(4-) [cytosol] + H2O [cytosol] + 1,2-dimyrsitoylphosphatidate(2-) [cytosol] → ADP(3-) [cytosol] + hydron [cytosol] + 1,2-dimyrsitoylphosphatidate(2-) [periplasm] + phosphate [cytosol] | several | - | MJBMFKBN_03859 | -
1,2 diacylglycerol transport via flipping (periplasm to cytoplasm, n-C12:0) | 1,2-dilauroyl-sn-glycerol [periplasm] → 1,2-dilauroyl-sn-glycerol [cytosol] | several | - | - | -
2-Acyl-sn-glycero-3-phosphoethanolamine (n-C14:0) transporter via facilitated diffusion (periplasm) | PE(0:0/14:0) [periplasm] → PE(0:0/14:0) [cytosol] | several | - | MJBMFKBN_01832 | -
2-Acyl-sn-glycero-3-phosphoethanolamine (n-C16:0) transporter via facilitated diffusion (periplasm) | 2-hexadecanoyl-sn-glycero-3-phosphoethanolamine zwitterion [periplasm] → 2-hexadecanoyl-sn-glycero-3-phosphoethanolamine zwitterion [cytosol] | several | - | MJBMFKBN_01832 | -
2-Acyl-sn-glycero-3-phosphoethanolamine (n-C18:0) transporter via facilitated diffusion (periplasm) | 2-octadecanoyl-sn-glycero-3-phosphoethanolamine [periplasm] → 2-octadecanoyl-sn-glycero-3-phosphoethanolamine [cytosol] | several | - | MJBMFKBN_01832 | -
phosphatidylethanolamine transport via ABC system (n-C18:0, periplasm) | ATP(4-) [cytosol] + H2O [cytosol] + 1,2-distearoylphosphatidylethanolamine zwitterion [cytosol] → ADP(3-) [cytosol] + hydron [cytosol] + 1,2-distearoylphosphatidylethanolamine zwitterion [periplasm] + phosphate [cytosol] | several | - | MJBMFKBN_03859 | -
L-Cysteinylglycine (Cys-Gly) transport via ABC system (periplasm) | ATP(4-) [cytosol] + L-cysteinylglycine zwitterion [periplasm] + H2O [cytosol] → ADP(3-) [cytosol] + L-cysteinylglycine zwitterion [cytosol] + hydron [cytosol] + phosphate [cytosol] | several | - | MJBMFKBN_01037 and MJBMFKBN_01039 and MJBMFKBN_01038 and MJBMFKBN_01041 and MJBMFKBN_01040 | -
1,2 diacylglycerol transport via flipping (periplasm to cytoplasm, n-C16:1) | 1,2-di-palmitoleoyl-2-sn-glycerol [periplasm] → 1,2-di-palmitoleoyl-2-sn-glycerol [cytosol] | several | - | - | -
1,2 diacylglycerol transport via flipping (periplasm to cytoplasm, n-C18:1) | 1,2-di-[(11Z)-octadecenoyl]glycerol [periplasm] → 1,2-di-[(11Z)-octadecenoyl]glycerol [cytosol] | several | - | - | -
Na+/Propionate symporter (periplasm) | sodium(1+) [periplasm] + propionate [periplasm] → sodium(1+) [cytosol] + propionate [cytosol] | several | - | MJBMFKBN_03774 | -
D-xylonate reversible tranposrt (periplasm) | D-xylonate [periplasm] ⇌ D-xylonate [cytosol] | several | - | - | -
2-Deoxy-D-glucose transport via PEP:Pyr PTS (periplasm) | 2-deoxy-D-glucopyranose [periplasm] + phosphonatoenolpyruvate [cytosol] → 2-deoxy-D-glucopyranose 6-phosphate(2-) [cytosol] + pyruvate [cytosol] | several | - | MJBMFKBN_02278 and MJBMFKBN_02953 and MJBMFKBN_02951 and MJBMFKBN_02277 and MJBMFKBN_02952 | -
arbutin transport via PEP:Pyr PTS (periplasm) | hydroquinone O-beta-D-glucopyranoside [periplasm] + phosphonatoenolpyruvate [cytosol] → arbutin 6-phosphate(2-) [cytosol] + pyruvate [cytosol] | several | - | MJBMFKBN_00852 and MJBMFKBN_02277 and MJBMFKBN_02278 | -
pyridoxal import | pyridoxal [periplasm] → pyridoxal [cytosol] | several | - | - | -
pyridoxine import | pyridoxine [periplasm] → pyridoxine [cytosol] | several | - | - | -
pyridoxamine import | pyridoxaminium(1+) [periplasm] → pyridoxaminium(1+) [cytosol] | several | - | - | -
chitobiose transport via PEP:Pyr PTS (periplasm) | N,N'-diacetylchitobiose [periplasm] + phosphonatoenolpyruvate [cytosol] → diacetylchitobiose-6'-phosphate(2-) [cytosol] + pyruvate [cytosol] | several | - | MJBMFKBN_03027 and MJBMFKBN_03028 and MJBMFKBN_03029 and MJBMFKBN_02278 and MJBMFKBN_02277 | -
F- efflux transport | fluoride [cytosol] → fluoride [periplasm] | several | - | MJBMFKBN_04299 | -
Quinate transport (periplasm) | (-)-quinic acid [periplasm] ⇌ (-)-quinic acid [cytosol] | several | - | - | -
sn-Glycerol 2-phosphate transport via ABC system (periplasm) | ATP(4-) [cytosol] + glycerol 2-phosphate(2-) [periplasm] + H2O [cytosol] → ADP(3-) [cytosol] + glycerol 2-phosphate(2-) [cytosol] + hydron [cytosol] + phosphate [cytosol] | several | - | MJBMFKBN_01146 and MJBMFKBN_01143 and MJBMFKBN_01145 and MJBMFKBN_01144 | -
cystine efflux transport | L-cystine [cytosol] → L-cystine [periplasm] | several | - | MJBMFKBN_00614 | -
pseudouridine transport via permease | pseudouridine [periplasm] → pseudouridine [cytosol] | several | - | MJBMFKBN_02525 | -
Methane Transport(periplasm) | methane [cytosol] → methane [periplasm] | several | - | - | -
copper transport out via permease (no H+) | copper(1+) [cytosol] → copper(1+) [periplasm] | several | - | MJBMFKBN_01298 or MJBMFKBN_04441 or MJBMFKBN_03320 or MJBMFKBN_04361 or MJBMFKBN_00354 or MJBMFKBN_01764 or MJBMFKBN_04112 | -
CO2 transporter via diffusion (periplasm) | CO2 [periplasm] ⇌ CO2 [cytosol] | several | - | none (spontaneous) | -
acetaldehyde reversible transport (periplasm) | acetaldehyde [periplasm] ⇌ acetaldehyde [cytosol] | several | - | none (spontaneous) | -
formaldehyde transport via diffusion (periplasm) | formaldehyde [periplasm] ⇌ formaldehyde [cytosol] | several | - | none (spontaneous) | -
h2s transport (periplasm) | hydrogen sulfide [cytosol] → hydrogen sulfide [periplasm] | several | - | none (spontaneous) | -
hydrogen transport diffusion (periplasm) | dihydrogen [periplasm] ⇌ dihydrogen [cytosol] | several | - | none (spontaneous) | -
Methanol reversible transport via diffusion (periplasm) | methanol [periplasm] ⇌ methanol [cytosol] | several | - | none (spontaneous) | -
ethanol reversible transport via diffusion (periplasm) | ethanol [periplasm] ⇌ ethanol [cytosol] | several | - | none (spontaneous) | -
Dimethyl sulfoxide transport via diffusion (periplasm) | dimethyl sulfoxide [periplasm] ⇌ dimethyl sulfoxide [cytosol] | several | - | none (spontaneous) | -
Galactitol transport via PEP:Pyr PTS (periplasm) | galactitol [periplasm] + phosphonatoenolpyruvate [cytosol] → galactitol 1-phosphate(2-) [cytosol] + pyruvate [cytosol] | several | - | GAP | -
arsenite efflux via ATP hydrolysis (periplasm) | arsenite(3-) [cytosol] + ATP(4-) [cytosol] + H2O [cytosol] → ADP(3-) [cytosol] + arsenite(3-) [periplasm] + hydron [cytosol] + phosphate [cytosol] | several | 3.6.3.16 | GAP | -
Na+/ 2,3-Dioxo-L-gulonate symport (periplasm) | 2,3-diketogulonate [periplasm] + sodium(1+) [periplasm] → 2,3-diketogulonate [cytosol] + sodium(1+) [cytosol] | several | - | GAP | -
2,3-dihydroxypropane 1-sulfonate transporter | 3-sulfopropanediol(1-) [cytosol] → 3-sulfopropanediol(1-) [periplasm] | several | - | GAP | -
sulfoquinovose transporter | 6-sulfo-alpha-D-quinovose(1-) [periplasm] → 6-sulfo-alpha-D-quinovose(1-) [cytosol] | several | - | GAP | -
methylpshophonic acid abc transporter | ATP(4-) [cytosol] + H2O [cytosol] + methylphosphonate(1-) [periplasm] → ADP(3-) [cytosol] + hydron [cytosol] + methylphosphonate(1-) [cytosol] + phosphate [cytosol] | several | - | GAP | -
L-valine transport via ABC system (periplasm) | ATP(4-) [cytosol] + H2O [cytosol] + L-valine zwitterion [periplasm] → ADP(3-) [cytosol] + hydron [cytosol] + phosphate [cytosol] + L-valine zwitterion [cytosol] | several | - | MJBMFKBN_01139 and MJBMFKBN_01140 and MJBMFKBN_01134 and MJBMFKBN_01141 and MJBMFKBN_01142 | -
L-valine transport out via proton antiport (periplasm) | hydron [periplasm] + L-valine zwitterion [cytosol] → hydron [cytosol] + L-valine zwitterion [periplasm] | several | - | (MJBMFKBN_02020 and MJBMFKBN_02021) or MJBMFKBN_00373 | -
L-valine reversible transport via proton symport (periplasm) | hydron [periplasm] + L-valine zwitterion [periplasm] → hydron [cytosol] + L-valine zwitterion [cytosol] | several | - | MJBMFKBN_04504 | -
L-alanine transport via ABC system (periplasm) | L-alanine [periplasm] + ATP(4-) [cytosol] + H2O [cytosol] → ADP(3-) [cytosol] + L-alanine [cytosol] + hydron [cytosol] + phosphate [cytosol] | several | - | MJBMFKBN_01142 and MJBMFKBN_01140 and MJBMFKBN_01141 and MJBMFKBN_01134 and MJBMFKBN_01139 | -
L-alanine export via facilited diffusion | L-alanine [cytosol] → L-alanine [periplasm] | several | - | MJBMFKBN_02032 | -
L-alanine transport in via sodium symport (periplasm) | L-alanine [periplasm] + sodium(1+) [periplasm] → L-alanine [cytosol] + sodium(1+) [cytosol] | several | - | MJBMFKBN_00012 | -
L-alanine transport in via proton symport (periplasm) | L-alanine [periplasm] + hydron [periplasm] → L-alanine [cytosol] + hydron [cytosol] | several | - | MJBMFKBN_00297 or MJBMFKBN_00384 | -
L-cysteine uptake via ABC system (periplasm) | ATP(4-) [cytosol] + L-cysteine zwitterion [periplasm] + H2O [cytosol] → ADP(3-) [cytosol] + L-cysteine zwitterion [cytosol] + hydron [cytosol] + phosphate [cytosol] | several | 3.6.3.21 | MJBMFKBN_02793 and MJBMFKBN_02791 and MJBMFKBN_02794 | -
L-cysteine export via ABC system (cytoplasm to periplasm) | ATP(4-) [cytosol] + L-cysteine zwitterion [cytosol] + H2O [cytosol] → ADP(3-) [cytosol] + L-cysteine zwitterion [periplasm] + hydron [cytosol] + phosphate [cytosol] | several | 3.6.3.21 | MJBMFKBN_04032 and MJBMFKBN_04033 | -
L-cysteine export via facilitated transport | L-cysteine zwitterion [cytosol] → L-cysteine zwitterion [periplasm] | several | - | MJBMFKBN_02137 or MJBMFKBN_03201 | -
L-leucine transport via ABC system (periplasm) | ATP(4-) [cytosol] + H2O [cytosol] + L-leucine zwitterion [periplasm] → ADP(3-) [cytosol] + hydron [cytosol] + L-leucine zwitterion [cytosol] + phosphate [cytosol] | several | - | (MJBMFKBN_01141 and MJBMFKBN_01134 and MJBMFKBN_01139 and MJBMFKBN_01142 and MJBMFKBN_01140) or (MJBMFKBN_01138 and MJBMFKBN_01140 and MJBMFKBN_01141 and MJBMFKBN_01139 and MJBMFKBN_01142) | -
L-leucine transport out via proton antiport (periplasm) | hydron [periplasm] + L-leucine zwitterion [cytosol] → hydron [cytosol] + L-leucine zwitterion [periplasm] | several | - | MJBMFKBN_02968 or MJBMFKBN_00373 | -
L-leucine reversible transport via proton symport (periplasm) | hydron [periplasm] + L-leucine zwitterion [periplasm] → hydron [cytosol] + L-leucine zwitterion [cytosol] | several | - | MJBMFKBN_04504 | -
L-methionine transport via ABC system (periplasm) | ATP(4-) [cytosol] + H2O [cytosol] + L-methionine [periplasm] → ADP(3-) [cytosol] + hydron [cytosol] + L-methionine [cytosol] + phosphate [cytosol] | several | - | MJBMFKBN_04667 and MJBMFKBN_04668 and MJBMFKBN_04666 | -
L-methionine tranport out via proton antiport (periplasm) | hydron [periplasm] + L-methionine [cytosol] → hydron [cytosol] + L-methionine [periplasm] | several | - | MJBMFKBN_02968 or MJBMFKBN_00373 | -
L-serine via sodium symport (periplasm) | sodium(1+) [periplasm] + L-serine [periplasm] → sodium(1+) [cytosol] + L-serine [cytosol] | several | - | MJBMFKBN_01491 | -
L-serine export via facilitated transport | L-serine [cytosol] → L-serine [periplasm] | several | - | MJBMFKBN_03201 | -
L-serine reversible transport via proton symport (periplasm) | hydron [periplasm] + L-serine [periplasm] → hydron [cytosol] + L-serine [cytosol] | several | - | MJBMFKBN_01904 or MJBMFKBN_01463 | -
L-isoleucine transport via ABC system (periplasm) | ATP(4-) [cytosol] + H2O [cytosol] + L-isoleucine zwitterion [periplasm] → ADP(3-) [cytosol] + hydron [cytosol] + L-isoleucine zwitterion [cytosol] + phosphate [cytosol] | several | - | MJBMFKBN_01140 and MJBMFKBN_01141 and MJBMFKBN_01134 and MJBMFKBN_01139 and MJBMFKBN_01142 | -
L-isoleucine transport out via proton antiport (periplasm) | hydron [periplasm] + L-isoleucine zwitterion [cytosol] → hydron [cytosol] + L-isoleucine zwitterion [periplasm] | several | - | MJBMFKBN_00373 | -
L-isoleucine reversible transport via proton symport (periplasm) | hydron [periplasm] + L-isoleucine zwitterion [periplasm] → hydron [cytosol] + L-isoleucine zwitterion [cytosol] | several | - | MJBMFKBN_04504 | -
spermidine transport via ABC system (periplasm) | ATP(4-) [cytosol] + H2O [cytosol] + spermidine(3+) [periplasm] → ADP(3-) [cytosol] + hydron [cytosol] + phosphate [cytosol] + spermidine(3+) [cytosol] | several | 3.6.3.31 | (MJBMFKBN_03674 and MJBMFKBN_03672 and MJBMFKBN_03673 and MJBMFKBN_03671) or (MJBMFKBN_03266 and MJBMFKBN_03267 and MJBMFKBN_03268 and MJBMFKBN_03269) | -
spermidine transport out via proton antiport (periplasm) | hydron [periplasm] + spermidine(3+) [cytosol] → hydron [cytosol] + spermidine(3+) [periplasm] | several | - | MJBMFKBN_03170 and MJBMFKBN_03171 | -
Reduced glutathione via ABC system (periplasm) | ATP(4-) [cytosol] + glutathionate(1-) [periplasm] + H2O [cytosol] → ADP(3-) [cytosol] + glutathionate(1-) [cytosol] + hydron [cytosol] + phosphate [cytosol] | several | - | MJBMFKBN_04090 and MJBMFKBN_04091 and MJBMFKBN_04092 and MJBMFKBN_04089 | -
glutathione export via ABC system (cytoplasm to periplasm) | ATP(4-) [cytosol] + glutathionate(1-) [cytosol] + H2O [cytosol] → ADP(3-) [cytosol] + glutathionate(1-) [periplasm] + hydron [cytosol] + phosphate [cytosol] | several | - | MJBMFKBN_04033 and MJBMFKBN_04032 | -
beta-alanine transport in via proton symport (periplasm) | beta-alanine [periplasm] + hydron [periplasm] → beta-alanine [cytosol] + hydron [cytosol] | several | - | MJBMFKBN_00297 | -
D-alanine transport in via proton symport (periplasm) | D-alanine [periplasm] + hydron [periplasm] → D-alanine [cytosol] + hydron [cytosol] | several | - | MJBMFKBN_00297 | -
L-galactonate transport via proton symport (periplasm) | L-galactonate [periplasm] + hydron [periplasm] → L-galactonate [cytosol] + hydron [cytosol] | several | - | MJBMFKBN_00122 | -
thymine transport out via proton antiport (periplasm) | hydron [periplasm] + thymine [cytosol] → hydron [cytosol] + thymine [periplasm] | several | - | - | -
ethanolamine transport in via proton symport | ethanolaminium(1+) [periplasm] + hydron [periplasm] → ethanolaminium(1+) [cytosol] + hydron [cytosol] | several | - | - | -
L-alanyl-L-glutamate transport in via proton symport (periplasm) | L-alanyl-L-glutamate(1-) [periplasm] + hydron [periplasm] → L-alanyl-L-glutamate(1-) [cytosol] + hydron [cytosol] | several | - | MJBMFKBN_03134 or MJBMFKBN_01096 or MJBMFKBN_00384 or MJBMFKBN_04218 | -
L-alanyl-D-glutamate transport in via proton symport (periplasm) | L-alanyl-D-glutamate(1-) [periplasm] + hydron [periplasm] → L-alanyl-D-glutamate(1-) [cytosol] + hydron [cytosol] | several | - | MJBMFKBN_04218 or MJBMFKBN_03134 or MJBMFKBN_01096 or MJBMFKBN_00384 | -
Biotin transport via proton symport (periplasm) | biotinate [periplasm] + hydron [periplasm] → biotinate [cytosol] + hydron [cytosol] | several | - | - | -
D-tartrate transport via proton symport (3 H) (periplasm) | 3 hydron [periplasm] + D-tartrate(2-) [periplasm] → 3 hydron [cytosol] + D-tartrate(2-) [cytosol] | several | - | MJBMFKBN_00401 | -
quorum signal AI-2 exporter | (2R,4S)-2-methyltetrahydrofuran-2,3,3,4-tetrol [cytosol] → (2R,4S)-2-methyltetrahydrofuran-2,3,3,4-tetrol [periplasm] | several | - | MJBMFKBN_03169 | -
autoinducer-2 ABC transporter | ATP(4-) [cytosol] + H2O [cytosol] + (2R,4S)-2-methyltetrahydrofuran-2,3,3,4-tetrol [periplasm] → ADP(3-) [cytosol] + hydron [cytosol] + (2R,4S)-2-methyltetrahydrofuran-2,3,3,4-tetrol [cytosol] + phosphate [cytosol] | several | - | GAP | -
cholate transport via proton antiport | Cholate c [cytosol] + hydron [periplasm] → Cholate c [periplasm] + hydron [cytosol] | several | - | MJBMFKBN_00140 | -
4-hydroxybenzoate transport out via antiporter | 4-hydroxybenzoate [cytosol] + hydron [periplasm] → 4-hydroxybenzoate [periplasm] + hydron [cytosol] | several | - | MJBMFKBN_01354 and MJBMFKBN_01353 | -
uric acid transporter | hydron [periplasm] + 7H-purine-2,6,8-triol [periplasm] → hydron [cytosol] + 7H-purine-2,6,8-triol [cytosol] | several | - | MJBMFKBN_01798 | -
D-xylose transport in via proton symport (periplasm) | hydron [periplasm] + D-xylopyranose [periplasm] → hydron [cytosol] + D-xylopyranose [cytosol] | several | - | GAP | -
L-xylulose transport in via proton symport (periplasm) | hydron [periplasm] + L-xylulose [periplasm] → hydron [cytosol] + L-xylulose [cytosol] | several | - | GAP | -
Cyanate transport via proton symport (periplasm) | cyanate [periplasm] + hydron [periplasm] → cyanate [cytosol] + hydron [cytosol] | several | - | GAP | -
Fructoselysine transport via proton symport (periplasm) | fructosyllysine(1+) [periplasm] + hydron [periplasm] → fructosyllysine(1+) [cytosol] + hydron [cytosol] | several | - | GAP | -
psicoselysine transport via proton symport (periplasm) | hydron [periplasm] + psicosyllysine(1+) [periplasm] → hydron [cytosol] + psicosyllysine(1+) [cytosol] | several | - | GAP | -

Subsystem: Transport, Inner Membrane